One subsystem of iRL766_M (Fxe/biomodels), a genome-scale metabolic model of an organism or community that the file does not name: 415 reactions and 101 genes (part 2 of 2).
The model file names no subsystems; reactions are grouped by the subsystem or pathway that their identifiers have in BiGG, VMH, KEGG or MetaCyc, so a group may be only a fragment of its pathway.

221. General amino acid permease AGP1
   L-methionine [extracellular] ⇌ L-methionine [cytoplasm]
   Genes: ADL272W or AFR698C or AGR038C or AGR039C or AGR040C or AGR319W or ADL272W or AFR698C or AGR038C or AGR039C or AGR040C or ADL272W or AFR698C or AGR038C or AGR039C or AGR040C or AGR319W or ADL272W or AEL030W or AFR230C or AFR698C or AGR038C or AGR039C or AGR040C or ABL003C or ACL073W or ADL272W or AEL030W or AER405C or AFR230C or AFR698C or AGR038C or AGR039C or AGR040C or AGR319W

222. Methionyl-tRNA synthetase, mitochondrial
   ATP [mitochondrion] + tRNA(Met) [mitochondrion] + L-methionine [cytoplasm] → diphosphate [cytoplasm] + L-methionyl-tRNA(Met) [mitochondrion] + AMP [mitochondrion]
   Genes: AAL133W

223. General amino acid permease AGP1
   L-phenylalanine [extracellular] ⇌ L-phenylalanine [cytoplasm]
   Genes: ADL272W or AFR698C or AGR038C or AGR039C or AGR040C or AGR319W or ADL272W or AFR698C or AGR038C or AGR039C or AGR040C or ADL272W or AFR698C or AGR038C or AGR039C or AGR040C or AGR319W or ADL272W or AEL030W or AER405C or AFR230C or AFR698C or AGR038C or AGR039C or AGR040C or AGR319W or AEL030W or AFR230C or AGR040C or AGR319W

224. Phenylalanyl-tRNA synthetase, mitochondrial
   ATP [mitochondrion] + tRNA(Phe) [mitochondrion] + L-phenylalanine [cytoplasm] → diphosphate [mitochondrion] + L-phenylalanyl-tRNA(Phe) [mitochondrion] + AMP [mitochondrion]
   Genes: ADL305C

225. Phenylalanyl-tRNA synthetase beta chain
   ATP [mitochondrion] + tRNA(Phe) [cytoplasm] + L-phenylalanine [cytoplasm] → AMP [cytoplasm] + diphosphate [cytoplasm] + L-phenylalanyl-tRNA(Phe) [cytoplasm]
   Genes: ACR219W

226. Transport of ribose, extracellular
   D-ribose [extracellular] → D-ribose [cytoplasm]

227. Uptake of putrescine
   putrescine [extracellular] → putrescine [external]

228. Ammonium transporter MEP1
   NH3 [extracellular] ⇌ NH3 [cytoplasm]
   Genes: AFR144W or AAR082W or AFR037W

229. CO2 peroxisomal transport
   CO2 [peroxisome] → CO2 [cytoplasm]

230. Transport of (R)-mevalonate, mitochondrial
   (R)-mevalonate [cytoplasm] ⇌ (R)-mevalonate [mitochondrion]

231. Transport of 2-acetolactate, mitochondrial
   2-acetolactate [cytoplasm] ⇌ 2-acetolactate [mitochondrion]

232. Transport of D-xylose, extracellular
   D-xylose [extracellular] ⇌ D-xylose [cytoplasm]

233. Transport of O2, mitochondrial
   oxygen [cytoplasm] ⇌ oxygen [mitochondrion]

234. Myo-inositol transporter 1
   myo-inositol [extracellular] → myo-inositol [cytoplasm]
   Genes: AFR343C

235. Uptake of acetaldehyde
   acetaldehyde [extracellular] → acetaldehyde [external]

236. Mitochondrial FAD carrier protein FLX1
   FMN [cytoplasm] + FAD [mitochondrion] → FAD [cytoplasm] + FMN [mitochondrion]
   Genes: AER366W

237. Uptake of L-glutamine
   L-glutamine [extracellular] → L-glutamine [external]

238. Transport of pimelic acid, extracellular
   pimelic acid [extracellular] → pimelic acid [cytoplasm]

239. UTP/UMP antiport
   UTP [cytoplasm] + UMP [mitochondrion] → UMP [cytoplasm] + 2 H(+) [mitochondrion] + UTP [mitochondrion]
   Genes: AEL253W

240. Threonyl-tRNA synthetase, mitochondrial
   ATP [mitochondrion] + L-threonine [mitochondrion] + tRNA(Thr) [mitochondrion] → diphosphate [cytoplasm] + L-threonyl-tRNA(Thr) [mitochondrion] + AMP [mitochondrion]
   Genes: ACL039W or AER105W

241. Transport of fatty acids, extracellular
   octadecanoyl-9-ene acid [extracellular] → oleic acid [cytoplasm]

242. Choline transport protein
   choline [extracellular] → choline [cytoplasm]
   Genes: AFL081W

243. Uptakestarch
   starch [external] → starch [cytoplasm] Closed in the default model.

244. Uptake of D-mannitol
   D-mannitol [extracellular] → D-mannitol [external]

245. Uptake of hexadecanoyl-9-ene acid
   hexadecanoyl-9-ene acid [extracellular] → hexadecanoyl-9-ene acid [external]

246. Low-affinity glucose transporter HXT1
   D-fructose [extracellular] → D-fructose [cytoplasm]
   Genes: AFL204C or AFL205C or AFL207C or AFL204C or AFL205C or AFL207C or AFL204C or AFL205C or AFL207C or AFL204C or AFL205C or AFL207C or AFL204C or AFL205C or AFL207C or AFL204C or AFL205C or AFL207C or AFR602W or AFL204C or AFL205C or AFL207C or AFL204C or AFL205C or AFL207C or AFL204C or AFL205C or AFL207C or AFR602W or AFL204C or AFL205C or AFL207C or AFL204C or AFL205C or AFL207C or AFL204C or AFL205C or AFL207C or AFL204C or AFL205C or AFL207C or AFL204C or AFL205C or AFL207C or AFL204C or AFL205C or AFL207C

247. Uptake of D-xylose
   D-xylose [extracellular] → D-xylose [external]

248. Uptake of methane
   methane [extracellular] → methane [external]

249. Transport of dihydrofolate, mitochondrial
   dihydrofolate [cytoplasm] ⇌ dihydrofolate [mitochondrion]

250. Transport of acetoacetate, mitochondrial
   acetoacetate [cytoplasm] ⇌ acetoacetate [mitochondrion]

251. GABA-specific permease
   5-aminolevulinate [extracellular] → 5-aminolevulinate [cytoplasm]
   Genes: ABL116C

252. nan
   5-aminolevulinate [mitochondrion] ⇌ 5-aminolevulinate [cytoplasm]

253. phosp
   phosphate [cytoplasm] ⇌ phosphate [peroxisome]

254. Mitochondrial oxaloacetate transport protein
   oxaloacetate [cytoplasm] ⇌ H(+) [mitochondrion] + oxaloacetate [mitochondrion]
   Genes: ABL023W

255. 4-Aminobenzoate mitochondrial transport via diffusion
   4-aminobenzoate [extracellular] ⇌ 4-aminobenzoate [external]

256. Uptake of C26 acid
   C26-acid [extracellular] → C26-acid [external]

257. Transport of L-threonine, mitochondrial
   L-threonine [mitochondrion] ⇌ L-threonine [cytoplasm]

258. General amino acid permease AGP1
   L-threonine [extracellular] ⇌ L-threonine [cytoplasm]
   Genes: ADL272W or AFR698C or AGR038C or AGR039C or AGR040C or ADL272W or AFR698C or AGR038C or AGR039C or AGR040C or ADL272W or AEL030W or AFR230C or AFR698C or AGR038C or AGR039C or AGR040C or ADL272W or AEL030W or AER405C or AFR230C or AFR698C or AGR038C or AGR039C or AGR040C or AGR319W

259. Peptide transporter PTR2
   peptide [extracellular] → peptide [cytoplasm]
   Genes: AFR228W

260. Peptide transporter PTR2
   oligopeptide [extracellular] → oligopeptide [cytoplasm]
   Genes: AFR228W

261. Peptide transporter PTR2
   dipeptide [extracellular] → dipeptide [cytoplasm]
   Genes: AFR228W

262. Uptake of Raffinose
   raffinose [external] → raffinose [extracellular] Closed in the default model.

263. Uptake of L-valine
   L-valine [extracellular] → L-valine [external]

264. CoA transporter (mitochondrial)
   CoA [cytoplasm] ⇌ CoA [mitochondrion]
   Genes: AGL065C

265. Uptake of 5alpha-ergosta-7,22-dien-3beta-ol
   5alpha-ergosta-7,22-dien-3beta-ol [extracellular] → 5alpha-ergosta-7,22-dien-3beta-ol [external]

266. Uptake of spermine
   spermine [extracellular] → spermine [external]

267. Uptake of citrate
   citrate [extracellular] → citrate [external]

268. Uptake of myo-inositol
   myo-inositol [extracellular] → myo-inositol [external]

269. myo-inositol[c] transport
   myo-inositol [external] → myo-inositol [cytoplasm]

270. fatty acyl-CoA peroxisomal transport via ABC system
   ATP [peroxisome] + hexadecanoyl-9-ene-CoA [cytoplasm] → hexadecanoyl-9-ene-CoA [peroxisome] + ADP [peroxisome] + phosphate [peroxisome]
   Genes: AER091W and ACR128C

271. fatty acyl-CoA peroxisomal transport via ABC system
   palmitoyl-CoA [cytoplasm] + ATP [peroxisome] → palmitoyl-CoA [peroxisome] + ADP [peroxisome] + phosphate [peroxisome]
   Genes: AER091W and ACR128C

272. Uptake of glycine
   glycine [extracellular] → glycine [external]

273. Uptake of maltose
   maltose [extracellular] → maltose [external]

274. Transport of spermine, extracellular
   spermine [extracellular] → spermine [cytoplasm]

275. glyoxylate transport, peroxisomal
   glyoxylate [cytoplasm] ⇌ glyoxylate [peroxisome]

276. Transport of rhamnose, extracellular
   D-rhamnose [extracellular] → D-rhamnose [cytoplasm]

277. Thiamine transporter
   thiamin [extracellular] → thiamin [cytoplasm]
   Genes: AGL363C

278. Transport of glucitol, extracellular
   L-glucitol [extracellular] → L-glucitol [cytoplasm]

279. Uptake of L-alanine
   L-alanine [extracellular] → L-alanine [external]

280. Transport of pyridine-2,3-dicarboxylate, mitochondrial
   quinolinate [cytoplasm] ⇌ quinolinate [mitochondrion]

281. External NADH-ubiquinone oxidoreductase 1, mitochondrial
   ubiquinone-9 [mitochondrion] + NADH [cytoplasm] → ubiquinol [mitochondrion] + NAD(+) [cytoplasm]
   Genes: ADR262C or AFR447C

282. NAD+ transporter, mitochondrial
   NAD(+) [cytoplasm] → NAD(+) [mitochondrion]
   Genes: ADL009W Closed in the default model.

283. Uptake of carnitinium
   carnitinium [extracellular] → carnitinium [external]

284. Transport of formate, extracellular
   formate [extracellular] ⇌ formate [cytoplasm]

285. Formate dehydrogenase
   ubiquinone-9 [mitochondrion] + formate [cytoplasm] → CO2 [cytoplasm] + ubiquinol [mitochondrion]

286. Transport of 2-oxoadipate, mitochondrial
   2-oxoadipate [mitochondrion] → 2-oxoadipate [cytoplasm]

287. Transport of CO2, mitochondrial
   CO2 [cytoplasm] ⇌ CO2 [mitochondrion]

288. AMP/ATP transporter, peroxisomal
   AMP [peroxisome] + ATP [cytoplasm] → ATP [peroxisome] + AMP [cytoplasm]
   Genes: ADR036C

289. Uptake of D-rhamnose
   D-rhamnose [extracellular] → D-rhamnose [external]

290. Transport of fatty acids, extracellular
   hexadecanoyl-9-ene acid [extracellular] → hexadecanoyl-9-ene acid [cytoplasm]

291. fatty acid peroxisomal transport
   hexadecanoyl-9-ene acid [cytoplasm] → hexadecanoyl-9-ene acid [peroxisome] Closed in the default model.

292. Uptake of L-asparagine
   L-asparagine [extracellular] → L-asparagine [external]

293. transport 2-nonaprenyl-6-methoxyphenol
   2-hexaprenyl-6-methoxyphenol [mitochondrion] ⇌ 2-hexaprenyl-6-methoxyphenol [cytoplasm]

294. Transport of arabinose (low affinity), extracellular
   D-arabinose [extracellular] ⇌ D-arabinose [cytoplasm]

295. Uptake of deoxyuridine
   deoxyuridine [extracellular] → deoxyuridine [external]

296. Transport of deoxyadenosine, extracellular
   deoxyadenosine [extracellular] → deoxyadenosine [cytoplasm]

297. Uptake of 2-methylbutyraldehyde
   2-methylbutyraldehyde [external] → 2-methylbutyraldehyde [extracellular] Closed in the default model.

298. tyrosine peroxisomal transport via proton symport
   L-tyrosine [peroxisome] + H(+) [peroxisome] → L-tyrosine [cytoplasm]

299. Tyrosyl-tRNA synthetase, mitochondrial
   L-tyrosine [cytoplasm] + ATP [mitochondrion] + tRNA(Tyr) [mitochondrion] → diphosphate [mitochondrion] + L-tyrosyl-tRNA(Tyr) [mitochondrion] + AMP [mitochondrion]
   Genes: ABR192W

300. General amino acid permease AGP1
   L-tyrosine [extracellular] ⇌ L-tyrosine [cytoplasm]
   Genes: ADL272W or AFR698C or AGR038C or AGR039C or AGR040C or AGR319W or ADL272W or AFR698C or AGR038C or AGR039C or AGR040C or ADL272W or AFR698C or AGR038C or AGR039C or AGR040C or ADL272W or AFR698C or AGR038C or AGR039C or AGR040C or AGR319W or ADL272W or AEL030W or AER405C or AFR230C or AFR698C or AGR038C or AGR039C or AGR040C or AGR319W or AEL030W or AFR230C or AGR040C or AGR319W

301. Uptake of glycerophosphatidylcholine
   glycerophosphatidylcholine [extracellular] → glycerophosphatidylcholine [external]

302. Uptake of sulfate
   sulfate [external] ⇌ sulfate [extracellular]

303. Sulfate permease 1
   sulfate [extracellular] → sulfate [cytoplasm]
   Genes: AGR077C or AFR304W or AGR077C

304. Transport of sulfate, mitochondrial
   sulfate [cytoplasm] → H(+) [mitochondrion] + sulfate [mitochondrion]

305. Transport of fucose, extracellular
   beta-D-fucose [extracellular] ⇌ beta-D-fucose [cytoplasm]

306. Uptake of deoxyadenosine
   deoxyadenosine [extracellular] → deoxyadenosine [external]

307. Growth
   biomass [cytoplasm] → biomass [extracellular]

308. Uptake of biomass
   biomass [extracellular] → biomass [external]

309. Uptake of N-acetyl-D-glucosamine
   N-acetyl-D-glucosamine [extracellular] → N-acetyl-D-glucosamine [external]

310. Uptake of glucosamine
   glucosamine [external] → glucosamine [extracellular] Closed in the default model.

311. Transport of glucosamine, extracellular
   glucosamine [extracellular] ⇌ glucosamine [cytoplasm]

312. Uptake of oxidized glutathione
   oxidized glutathione [extracellular] → oxidized glutathione [external]

313. Uptake of C24 acid
   C24-acid [extracellular] → C24-acid [external]

314. Uptake of cytidine
   cytidine [extracellular] → cytidine [external]

315. Transport of fatty acids, extracellular
   stearic acid [extracellular] → stearic acid [cytoplasm]

316. Acyl-[acyl-carrier-protein] transporter, mitochondrial
   octanoyl-[acp] [cytoplasm] ⇌ octanoyl-[acp] [mitochondrion]

317. Uptake of nicotinamide mononucleotide
   nicotinamide mononucleotide [extracellular] → nicotinamide mononucleotide [external]

318. Acyl-[acyl-carrier-protein] transporter, mitochondrial
   butyryl-[acp] [cytoplasm] ⇌ butyryl-[acp] [mitochondrion]

319. Acyl-[acyl-carrier-protein] transporter, mitochondrial
   dodecanoyl-[acp] [cytoplasm] ⇌ dodecanoyl-[acp] [mitochondrion]

320. ADP/ATP transporter, peroxisomal
   ATP [cytoplasm] + ADP [peroxisome] → ADP [cytoplasm] + ATP [peroxisome]
   Genes: ADR036C

321. Uptake of allantoate
   allantoate [extracellular] → allantoate [external]

322. fatty acyl-CoA peroxisomal transport via ABC system
   C22-CoA [cytoplasm] + ATP [peroxisome] → C22-CoA [peroxisome] + ADP [peroxisome] + phosphate [peroxisome]
   Genes: AER091W and ACR128C

323. fatty acyl-CoA transport via ABC system
   C20-CoA [cytoplasm] + ATP [peroxisome] → C20-CoA [peroxisome] + ADP [peroxisome] + phosphate [peroxisome]
   Genes: AER091W and ACR128C

324. Very long-chain fatty acyl-CoA synthetase
   linoleic acid [peroxisome] + CoA [peroxisome] + ATP [peroxisome] → octadecanoyl-9,12-diene-CoA [cytoplasm] + AMP [peroxisome] + diphosphate [peroxisome]
   Genes: ACL174W

325. fatty acyl-CoA peroxisomal transport via ABC system
   octadecanoyl-9,12-diene-CoA [cytoplasm] + ATP [peroxisome] → octadecanoyl-9,12-diene-CoA [peroxisome] + ADP [peroxisome] + phosphate [peroxisome]
   Genes: AER091W and ACR128C

326. fatty acyl-CoA peroxisomal transport via ABC system
   C20-9-ene-CoA [cytoplasm] + ATP [peroxisome] → C20-9-ene-CoA [peroxisome] + ADP [peroxisome] + phosphate [peroxisome]
   Genes: AER091W and ACR128C

327. fatty acyl-CoA peroxisomal transport via ABC system
   C24-9-ene-CoA [cytoplasm] + ATP [peroxisome] → C24-9-ene-CoA [peroxisome] + ADP [peroxisome] + phosphate [peroxisome]
   Genes: AER091W and ACR128C

328. Uptake of alpha,alpha-trehalose
   alpha,alpha-trehalose [extracellular] → alpha,alpha-trehalose [external]

329. Uptake of L-proline
   L-proline [extracellular] → L-proline [external]

330. Transport of 7,8-diaminononanoate, extracellular
   7,8-diaminononanoate [extracellular] ⇌ 7,8-diaminononanoate [cytoplasm]

331. Uptake of urea
   urea [external] → urea [extracellular] Closed in the default model.

332. Urea active transporter
   urea [extracellular] ⇌ urea [cytoplasm]
   Genes: ABR043W

333. Deoxyhypusine synthase
   spermidine [cytoplasm] + ubiquinone-9 [mitochondrion] → trimethylenediamine [cytoplasm] + ubiquinol [mitochondrion]
   Genes: AAL036W

334. Uptake of pyruvate
   pyruvate [extracellular] → pyruvate [external]

335. Uptake of deoxyinosine
   deoxyinosine [extracellular] → deoxyinosine [external]

336. General amino-acid permease GAP1
   L-lysine [extracellular] ⇌ L-lysine [cytoplasm]
   Genes: ADL272W or AEL030W or AER405C or AFR230C or AFR698C or AGR038C or AGR039C or AGR040C or AGR319W or AFR667C or AFR668W

337. Transport of mannitol, extracellular
   D-mannitol [extracellular] → D-mannitol [cytoplasm]

338. Transport of 5-phospho-alpha-D-ribose 1-diphosphate, mitochondrial
   5-phospho-alpha-D-ribose 1-diphosphate [cytoplasm] ⇌ 5-phospho-alpha-D-ribose 1-diphosphate [mitochondrion]

339. ATP-dependent permease AUS1
   ergosta-5,7,22,24(28)-tetraen-3beta-ol [extracellular] ⇌ ergosta-5,7,22,24(28)-tetraen-3beta-ol [cytoplasm]
   Genes: AFR326W

340. ATP-dependent permease AUS1
   fecosterol [extracellular] ⇌ fecosterol [cytoplasm]
   Genes: AFR326W

341. ATP-dependent permease AUS1
   4,4-dimethylzymosterol [extracellular] ⇌ 4,4-dimethylzymosterol [cytoplasm]
   Genes: AFR326W

342. ATP-dependent permease AUS1
   episterol [extracellular] ⇌ episterol [cytoplasm]
   Genes: AFR326W

343. ATP-dependent permease AUS1
   ergosterol [extracellular] ⇌ ergosterol [cytoplasm]
   Genes: AFR326W

344. ATP-dependent permease AUS1
   lanosterol [extracellular] ⇌ lanosterol [cytoplasm]
   Genes: AFR326W

345. General amino acid permease AGP1
   L-valine [extracellular] ⇌ L-valine [cytoplasm]
   Genes: ADL272W or AFR698C or AGR038C or AGR039C or AGR040C or AGR319W or ADL272W or AFR698C or AGR038C or AGR039C or AGR040C or ADL272W or AFR698C or AGR038C or AGR039C or AGR040C or ADL272W or AFR698C or AGR038C or AGR039C or AGR040C or AGR319W or ADL272W or AEL030W or AER405C or AFR230C or AFR698C or AGR038C or AGR039C or AGR040C or AGR319W

346. Uptake of D-galactose
   D-galactose [external] → D-galactose [extracellular] Closed in the default model.

347. Galactose transporter
   D-galactose [extracellular] → D-galactose [cytoplasm]
   Genes: ADR139C or AFL204C or AFL205C or AFL207C or AFR602W or AFL204C or AFL205C or AFL207C or AFL204C or AFL205C or AFL207C or AFL204C or AFL204C or AFL205C or AFL207C

348. Uptake of fumarate
   fumarate [extracellular] → fumarate [external]

349. Transport of NH3, mitochondrial
   NH3 [cytoplasm] ⇌ NH3 [mitochondrion]

350. S-adenosylmethionine permease SAM3
   S-adenosyl-L-methionine [extracellular] → S-adenosyl-L-methionine [cytoplasm]
   Genes: AER405C or AFR230C or AGR319W

351. Transport of S-adenosyl-L-methionine, mitochondrial
   S-adenosyl-L-methionine [cytoplasm] ⇌ S-adenosyl-L-methionine [mitochondrion]
   Genes: AAL014C

352. Uptake of 2-methylbutyl acetate
   2-methylbutyl acetate [extracellular] → 2-methylbutyl acetate [external]

353. Uptake of sorbose
   sorbose [extracellular] → sorbose [external]

354. Transport of 8-amino-7-oxononanoate, extracellular
   8-amino-7-oxononanoate [extracellular] ⇌ 8-amino-7-oxononanoate [cytoplasm]

355. Transport of acetaldehyde, extracellular
   acetaldehyde [extracellular] ⇌ acetaldehyde [cytoplasm]

356. fatty acyl-CoA peroxisomal transport via ABC system
   myristoyl-CoA [cytoplasm] + ATP [peroxisome] → myristoyl-CoA [peroxisome] + ADP [peroxisome] + phosphate [peroxisome]
   Genes: AER091W and ACR128C

357. fatty acyl-CoA transport via ABC system
   lauroyl-CoA [cytoplasm] + ATP [peroxisome] → lauroyl-CoA [peroxisome] + ADP [peroxisome] + phosphate [peroxisome]
   Genes: AER091W and ACR128C

358. fatty acyl-CoA peroxisomal transport via ABC system
   ATP [peroxisome] + C26-CoA [cytoplasm] → C26-CoA [peroxisome] + ADP [peroxisome] + phosphate [peroxisome]
   Genes: AER091W and ACR128C

359. fatty acyl-CoA peroxisomal transport via ABC system
   C24-CoA [cytoplasm] + ATP [peroxisome] → C24-CoA [peroxisome] + ADP [peroxisome] + phosphate [peroxisome]
   Genes: AER091W and ACR128C

360. fatty acyl-CoA transport via ABC system
   acyl CoAs [cytoplasm] + ATP [peroxisome] → ADP [peroxisome] + phosphate [peroxisome] + acyl CoAs [peroxisome]
   Genes: AER091W and ACR128C

361. fatty acyl-CoA transport via ABC system
   octadecanoyl-CoA [cytoplasm] + ATP [peroxisome] → octadecanoyl-CoA [peroxisome] + ADP [peroxisome] + phosphate [peroxisome]
   Genes: AER091W and ACR128C

362. fatty acyl-CoA peroxisomal transport via ABC system
   ATP [peroxisome] + octadecanoyl-9-ene-CoA [cytoplasm] → octadecanoyl-9-ene-CoA [peroxisome] + ADP [peroxisome] + phosphate [peroxisome]
   Genes: AER091W and ACR128C

363. glutathione transport
   thioredoxin dithiol [extracellular] → thioredoxin dithiol [cytoplasm]
   Genes: ABR156W

364. Transport of deoxyinosine, extracellular
   deoxyinosine [extracellular] → deoxyinosine [cytoplasm]

365. Uptake of pimelic acid
   pimelic acid [extracellular] → pimelic acid [external]

366. Uptake of dipeptide
   dipeptide [extracellular] → dipeptide [external]

367. Uptake of acetate
   acetate [extracellular] → acetate [external]

368. Uridine permease
   uridine [extracellular] → uridine [cytoplasm]
   Genes: ABR124C or AFR598C

369. Transport of 5,10-methylenetetrahydrofolate, mitochondrial
   5,10-methylenetetrahydrofolate [mitochondrion] ⇌ 5,10-methylenetetrahydrofolate [cytoplasm]

370. Transport of fatty acids, extracellular
   tetradecanoyl-9-ene acid [extracellular] → tetradecanoyl-9-ene acid [cytoplasm]

371. Transport of methane, extracellular
   methane [extracellular] ⇌ methane [cytoplasm]

372. Transport of methane, mitochondrial
   methane [cytoplasm] ⇌ methane [mitochondrion]

373. Uptake of L-arginine
   L-arginine [extracellular] → L-arginine [external]

374. Inorganic phosphate transporter
   phosphate [extracellular] ⇌ phosphate [cytoplasm]
   Genes: ADR289C or AFR628C or AFR442C

375. Uptake of deoxyguanosine
   deoxyguanosine [extracellular] → deoxyguanosine [external]

376. Transport of deoxyguanosine, extracellular
   deoxyguanosine [extracellular] → deoxyguanosine [cytoplasm]

377. Uptake of oligopeptide
   oligopeptide [extracellular] → oligopeptide [external]

378. Uptake of potassium
   potassium [extracellular] → potassium [external]

379. fatty acid intracellular transport
   C26-CoA [cytoplasm] → C26-CoA [peroxisome] Closed in the default model.

380. Uptake of L-lysine
   L-lysine [extracellular] → L-lysine [external]

381. H(+)/biotin symporter
   biotin [extracellular] ⇌ biotin [cytoplasm]
   Genes: AFR578C

382. Transport of (R)-lactate, mitochondrial
   (R)-lactate [cytoplasm] ⇌ (R)-lactate [mitochondrion] + H(+) [mitochondrion]

383. Uptake of octadecanoyl-9-ene acid
   octadecanoyl-9-ene acid [extracellular] → octadecanoyl-9-ene acid [external]

384. Uptake sorbitol
   D-sorbitol [external] → D-sorbitol [cytoplasm] Closed in the default model.

385. Uptake of stearic acid
   stearic acid [extracellular] → stearic acid [external]

386. Uptake of alpha-D-glucose
   alpha-D-glucose [external] → alpha-D-glucose [extracellular]

387. Galactose transporter
   alpha-D-glucose [extracellular] → alpha-D-glucose [cytoplasm]
   Genes: AFL204C or AFL205C or AFL207C or AFL204C or AFL205C or AFL207C or AFL204C or AFL205C or AFL207C or AFL204C or AFL205C or AFL207C or ADR139C or AFL204C or AFL205C or AFL207C or AFL204C or AFL205C or AFL207C or AFR602W or AFL204C or AFL205C or AFL207C or AFL204C or AFL205C or AFL207C or AFL204C or AFL205C or AFL207C or AFR602W or AFL204C or AFL205C or AFL207C or AFL204C or AFL205C or AFL207C or AFL204C or AFL205C or AFL207C or AFL204C or AFL205C or AFL207C or AFL204C or AFL205C or AFL207C or AFL204C or AFL205C or AFL207C or AFL204C or AFL205C or AFL207C

388. Uptake of alpha-D-mannose
   alpha-D-mannose [extracellular] → alpha-D-mannose [external]

389. Uptake of beta-D-fucose
   beta-D-fucose [extracellular] → beta-D-fucose [external]

390. Uptake of D-glucosamine 6-phosphate
   D-glucosamine 6-phosphate [external] → D-glucosamine 6-phosphate [extracellular] Closed in the default model.

391. Transport of D-glucosamine 6-phosphate, extracellular
   D-glucosamine 6-phosphate [extracellular] ⇌ D-glucosamine 6-phosphate [cytoplasm]

392. Probable prolyl-tRNA synthetase, mitochondrial
   ATP [cytoplasm] + L-proline [mitochondrion] + tRNA(Pro) [mitochondrion] → AMP [cytoplasm] + diphosphate [cytoplasm] + L-prolyl-tRNA(Pro) [mitochondrion]
   Genes: ACR233W

393. Uptake of L-serine
   L-serine [external] → L-serine [extracellular] Closed in the default model.

394. Transport of tetrahydrofolate, mitochondrial
   tetrahydrofolate [mitochondrion] ⇌ tetrahydrofolate [cytoplasm]

395. ADP,ATP carrier protein 1
   ADP [cytoplasm] + phosphate [cytoplasm] + ATP [mitochondrion] → ATP [cytoplasm] + ADP [mitochondrion] + H(+) [mitochondrion] + phosphate [mitochondrion]
   Genes: AER184W

396. Leu/Val/Ile amino-acid permease
   L-tryptophan [extracellular] ⇌ L-tryptophan [cytoplasm]
   Genes: ADL272W or AFR698C or AGR038C or AGR039C or AGR040C or AGR319W or ADL272W or AFR698C or AGR038C or AGR039C or AGR040C or ADL272W or AFR698C or AGR038C or AGR039C or AGR040C or AGR319W or ADL272W or AEL030W or AER405C or AFR230C or AFR698C or AGR038C or AGR039C or AGR040C or AGR319W or AEL030W or AFR230C or AGR040C or AGR319W

397. Leu/Val/Ile amino-acid permease
   L-cysteine [extracellular] ⇌ L-cysteine [cytoplasm]
   Genes: ADL272W or AFR698C or AGR038C or AGR039C or AGR040C or AGR319W or ADL272W or AFR698C or AGR038C or AGR039C or AGR040C or ADL272W or AFR698C or AGR038C or AGR039C or AGR040C or AGR319W or ADL272W or AEL030W or AFR230C or AFR698C or AGR038C or AGR039C or AGR040C or ADL272W or AEL030W or AER405C or AFR230C or AFR698C or AGR038C or AGR039C or AGR040C or AGR319W or AEL030W or AFR230C or AGR040C or AGR319W

398. putrescine transport in via proton antiport
   putrescine [extracellular] ⇌ putrescine [cytoplasm]
   Genes: AFR322C

399. Transport of thymine, extracellular
   thymine [extracellular] ⇌ thymine [cytoplasm]

400. Uptake of D-arabinose
   D-arabinose [extracellular] → D-arabinose [external]

401. Low-affinity glucose transporter HXT1
   alpha-D-mannose [extracellular] → alpha-D-mannose [cytoplasm]
   Genes: AFL204C or AFL205C or AFL207C or AFL204C or AFL205C or AFL207C or AFL204C or AFL205C or AFL207C or AFL204C or AFL205C or AFL207C or AFL204C or AFL205C or AFL207C or AFL204C or AFL205C or AFL207C or AFR602W or AFL204C or AFL205C or AFL207C or AFL204C or AFL205C or AFL207C or AFL204C or AFL205C or AFL207C or AFR602W or AFL204C or AFL205C or AFL207C or AFL204C or AFL205C or AFL207C or AFL204C or AFL205C or AFL207C or AFL204C or AFL205C or AFL207C or AFL204C or AFL205C or AFL207C or AFL204C or AFL205C or AFL207C

402. Glycerol-3-phosphate dehydrogenase, mitochondrial
   FAD [mitochondrion] + sn-glycerol 3-phosphate [cytoplasm] → glycerone phosphate [cytoplasm] + FADH2 [mitochondrion]
   Genes: AFR295W

403. Mitochondrial thiamine pyrophosphate carrier 1
   thiamin diphosphate [cytoplasm] → thiamin diphosphate [mitochondrion]
   Genes: AAR036W

404. High-affinity potassium transport protein
   potassium [extracellular] ⇌ potassium [cytoplasm]
   Genes: AFL218C

405. Uptake of adenosine
   adenosine [extracellular] → adenosine [external]

406. Uptake of palmitic acid
   palmitic acid [extracellular] → palmitic acid [external]

407. Transport of oxidized glutathione, extracellular
   oxidized glutathione [extracellular] → oxidized glutathione [cytoplasm]

408. Uracil permease
   uracil [extracellular] → uracil [cytoplasm]
   Genes: ABR124C or AFR598C

409. Purine-cytosine permease FCY2
   adenine [extracellular] → adenine [cytoplasm]
   Genes: ADL074W or ADL074W or ADL074W_A

410. Transport of 2-isopropylmalate, mitochondrial
   2-isopropylmalate [cytoplasm] ⇌ 2-isopropylmalate [mitochondrion]

411. Transport of inosine, extracellular
   inosine [extracellular] → inosine [cytoplasm]

412. Uptake of xanthosine
   xanthosine [extracellular] → xanthosine [external]

413. Transport of thymidine, extracellular
   thymidine [extracellular] → thymidine [cytoplasm]

414. Uptake of thiamin
   thiamin [extracellular] → thiamin [external]

415. Allantoin permease
   allantoin [extracellular] → allantoin [cytoplasm]
   Genes: ABR124C or AFR598C

Subsystem: Transport